VcorneaeATCC50505 (maureencarey/paradigm): tRNA charging
Organism: an organism or community that the file does not name
20 reactions and 24 genes.
The model file names no subsystems; reactions are grouped by the subsystem or pathway that their identifiers have in BiGG, VMH, KEGG or MetaCyc, so a group may be only a fragment of its pathway.

- L-Alanine + ATP + TRNA(Ala) => L-Alanyl-tRNA(Ala) + AMP + Diphosphate in the cytosol. Alanyl-tRNA synthetase (EC 6.1.1.7), encoded by VICG_00263-t26_1-p1.
- L-Arginine + ATP + TRNA(Arg) => AMP + L-Arginyl-tRNA(Arg) + Diphosphate in the cytosol. Arginyl-tRNA synthetase (EC 6.1.1.19), encoded by VICG_00438-t26_1-p1.
- L-Aspartate + ATP + TRNA(Asp) => AMP + L-Aspartyl-tRNA(Asp) + Diphosphate in the cytosol. Aspartyl-tRNA synthetase (EC 6.1.1.23, 6.1.1.12), encoded by VICG_01324-t26_1-p1.
- ATP + L-Lysine + TRNA(Lys) => AMP + L-Lysine-tRNA (Lys) + Diphosphate in the cytosol. Lysyl-tRNA synthetase (EC 6.1.1.6), encoded by VICG_00904-t26_1-p1.
- ATP + TRNA(Val) + L-Valine => AMP + Diphosphate + L-Valyl-tRNA(Val) in the cytosol. Valyl-tRNA synthetase (EC 6.1.1.9), encoded by VICG_00789-t26_1-p1.
- ATP + L-Phenylalanine + TRNA(Phe) => AMP + L-Phenylalanyl-tRNA(Phe) + Diphosphate in the cytosol. Phenylalanyl-tRNA synthetase (EC 6.1.1.20), encoded by (VICG_00898-t26_1-p1 and VICG_01437-t26_1-p1) or VICG_00898-t26_1-p1 or VICG_01437-t26_1-p1.
- ATP + L-Serine + TRNA(SeCys) => AMP + Diphosphate + L-Seryl-tRNA(Sec) in the cytosol. Seryl-tRNA synthetase (selenocystein) (EC 6.1.1.11), encoded by VICG_00132-t26_1-p1.
- ATP + L-Cysteine + TRNA(Cys) => AMP + L-Cysteinyl-tRNA(Cys) + Diphosphate in the cytosol. Cysteinyl-tRNA synthetase (EC 6.1.1.15, 6.1.1.16), encoded by VICG_01414-t26_1-p1.
- ATP + L-Leucine + TRNA(Leu) => AMP + L-Leucyl-tRNA(Leu) + Diphosphate in the cytosol. Leucyl-tRNA synthetase (EC 6.1.1.4), encoded by VICG_01898-t26_1-p1 or VICG_01899-t26_1-p1.
- ATP + L-Methionine + TRNA(Met) => AMP + L-Methionyl-tRNA (Met) + Diphosphate in the cytosol. Methionyl-tRNA synthetase (EC 6.1.1.10), encoded by VICG_00372-t26_1-p1.
- ATP + L-Threonine + TRNA(Thr) => AMP + Diphosphate + L-Threonyl-tRNA(Thr) in the cytosol. Threonyl-tRNA synthetase (EC 6.1.1.3), encoded by VICG_01433-t26_1-p1 or VICG_01434-t26_1-p1.
- ATP + TRNA(Trp) + L-Tryptophan => AMP + Diphosphate + L-Tryptophanyl-tRNA(Trp) in the cytosol. Tryptophanyl-tRNA synthetase (EC 6.1.1.2), encoded by VICG_01883-t26_1-p1.
- L-Asparagine + ATP + TRNA Asn C10H17O10PR2 => AMP + L-Asparaginyl-tRNA(Asn) + Diphosphate in the cytosol. Asparaginyl-tRNA synthetase (EC 6.1.1.22), encoded by VICG_01863-t26_1-p1.
- ATP + L-Glutamine + TRNA(Gln) => AMP + L-Glutaminyl-tRNA(Gln) + Diphosphate in the cytosol. Glutaminyl-tRNA synthetase (EC 6.1.1.18), encoded by VICG_00261-t26_1-p1 or VICG_01969-t26_1-p1.
- ATP + Glycine + TRNA(Gly) => AMP + Glycyl-tRNA(Gly) + Diphosphate in the cytosol. Glycyl-tRNA synthetase (EC 6.1.1.14), encoded by VICG_00913-t26_1-p1.
- ATP + L-Histidine + TRNA(His) => AMP + L-Histidyl-tRNA(His) + Diphosphate in the cytosol. Histidyl-tRNA synthetase (EC 6.1.1.21), encoded by VICG_00758-t26_1-p1.
- ATP + L-Isoleucine + TRNA(Ile) => AMP + L-Isoleucyl-tRNA(Ile) + Diphosphate in the cytosol. Isoleucyl-tRNA synthetase (EC 6.1.1.5), encoded by VICG_00491-t26_1-p1.
- ATP + L-Proline + TRNA(Pro) => AMP + Diphosphate + L-Prolyl-tRNA(Pro) in the cytosol. Prolyl-tRNA synthetase (EC 6.1.1.15), encoded by VICG_01632-t26_1-p1.
- ATP + L-Serine + TRNA(Ser) => AMP + Diphosphate + L-Seryl-tRNA(Ser) in the cytosol. Seryl-tRNA synthetase (EC 6.1.1.11), encoded by VICG_00132-t26_1-p1.
- ATP + TRNA(Tyr) + L-Tyrosine => AMP + Diphosphate + L-Tyrosyl-tRNA(Tyr) in the cytosol. Tyrosyl-tRNA synthetase (EC 6.1.1.1), encoded by VICG_01579-t26_1-p1 or VICG_01580-t26_1-p1.